target_model_Cluster22_t1pks (kaist-sbml/gem): Histidine Metabolism
Organism: an organism or community that the file does not name
13 reactions and 16 genes.

1. phosphoribosylpyrophosphate synthetase, EC 2.7.6.1
   ATP + alpha-D-Ribose 5-phosphate <-> 5-Phospho-alpha-D-ribose 1-diphosphate + H+ + AMP  (cytoplasm)
   Genes: XNR_RS10225

2. ATP phosphoribosyltransferase, EC 2.4.2.17
   ATP + 5-Phospho-alpha-D-ribose 1-diphosphate -> Diphosphate + 1-(5-Phosphoribosyl)-ATP  (cytoplasm)
   Genes: XNR_RS26825

3. phosphoribosyl-ATP pyrophosphatase, EC 3.6.1.31
   1-(5-Phosphoribosyl)-ATP + H2O -> 1-(5-Phosphoribosyl)-AMP + Diphosphate + H+  (cytoplasm)
   Genes: XNR_RS26820

4. phosphoribosyl-AMP cyclohydrolase, EC 3.5.4.19
   H2O + 1-(5-Phosphoribosyl)-AMP -> 1-(5-Phosphoribosyl)-5-[(5-phosphoribosylamino)methylideneamino]imidazole-4-carboxamide  (cytoplasm)
   Genes: XNR_RS23940

5. 1-(5-phosphoribosyl)-5-[(5-phosphoribosylamino)methylideneamino)imidazole-4-carboxamide isomerase (irreversible)
   1-(5-Phosphoribosyl)-5-[(5-phosphoribosylamino)methylideneamino]imidazole-4-carboxamide -> 5-[(5-phospho-1-deoxyribulos-1-ylamino)methylideneamino]-1-(5-phosphoribosyl)imidazole-4-carboxamide  (cytoplasm)
   Genes: XNR_RS23915

6. Imidazole-glycerol-3-phosphate synthase, EC 2.4.2.-, 4.1.3.-, 4.3.2.
   L-Glutamine + 5-[(5-phospho-1-deoxyribulos-1-ylamino)methylideneamino]-1-(5-phosphoribosyl)imidazole-4-carboxamide -> 5-Amino-1-(5-Phospho-D-ribosyl)imidazole-4-carboxamide + L-Glutamate + D-erythro-1-(Imidazol-4-yl)glycerol 3-phosphate + H+  (cytoplasm)
   Genes: XNR_RS23925 and XNR_RS23910

7. imidazoleglycerol-phosphate dehydratase, EC 4.2.1.19
   D-erythro-1-(Imidazol-4-yl)glycerol 3-phosphate -> 3-(Imidazol-4-yl)-2-oxopropyl phosphate + H2O  (cytoplasm)
   Genes: XNR_RS23900

8. histidinol-phosphate transaminase, EC 2.6.1.9
   L-Glutamate + 3-(Imidazol-4-yl)-2-oxopropyl phosphate -> 2-Oxoglutarate + L-Histidinol phosphate  (cytoplasm)
   Genes: XNR_RS24600 or XNR_RS23895 or XNR_RS14570

9. histidinol-phosphatase, EC 3.1.3.15
   H2O + L-Histidinol phosphate -> L-Histidinol + Phosphate  (cytoplasm)
   Genes: XNR_RS07905

10. histidinol dehydrogenase, EC 1.1.1.23
   2 NAD+ + L-Histidinol + H2O -> L-Histidine + 2 NADH + 3 H+  (cytoplasm)
   Genes: XNR_RS23890

11. histidase
   L-Histidine -> Urocanate + Ammonium  (cytoplasm)
   Genes: XNR_RS19945

12. urocanase, EC 4.2.1.49
   Urocanate + H2O -> 4-Imidazolone-5-propanoate  (cytoplasm)
   Genes: XNR_RS12985

13. imidazolonepropionase, EC 3.5.2, 3.5.2.7
   H2O + 4-Imidazolone-5-propanoate -> N-Formimidoyl-L-glutamate + H+  (cytoplasm)
   Genes: XNR_RS09760